A KEGG organism pathway
Organism: Chlamydia trachomatis D/SotonD1 (Prokaryotes > Bacteria > Chlamydiota > Chlamydia)
Derived from the reference map by orthology, which does not show that the pathway is active here.
Only part of this genome's gene assignments is listed here.

Genes:
SOTOND1_00150: NAD-dependent DNA ligase LigA [K01972; EC 6.5.1.2]
SOTOND1_00580: DNA polymerase III subunit alpha [K02337; EC 2.7.7.7]
SOTOND1_00079: DNA polymerase III subunit beta [K02338; EC 2.7.7.7]
SOTOND1_00050: hypothetical protein [K02340; EC 2.7.7.7]
SOTOND1_00271: DNA polymerase III subunit epsilon [K02342; EC 2.7.7.7]
SOTOND1_00570: DNA polymerase III subunit epsilon [K02342; EC 2.7.7.7]
SOTOND1_00193: DNA polymerase III subunit delta' [K02343; EC 2.7.7.7]
SOTOND1_00352: DNA polymerase III subunits gamma and tau [K02343; EC 2.7.7.7]
SOTOND1_00346: exodeoxyribonuclease VII large subunit [K03601; EC 3.1.11.6]
SOTOND1_00347: exodeoxyribonuclease VII small subunit [K03602; EC 3.1.11.6]
SOTOND1_00646: DNA-dependent helicase II [K03657; EC 5.6.2.4]
SOTOND1_00474: ssDNA exonuclease RecJ [K07462; EC 3.1.-.-]

The pathway described above: Mismatch repair - Chlamydia trachomatis D/SotonD1
KEGG pathway ctrd03430
Class: Genetic Information Processing > Replication and repair

DNA mismatch repair (MMR) is a highly conserved biological pathway that plays a key role in maintaining genomic stability. MMR corrects DNA mismatches generated during DNA replication, thereby preventing mutations from becoming permanent in dividing cells. MMR also suppresses homologous recombination and was recently shown to play a role in DNA damage signaling. Defects in MMR are associated with genome-wide instability, predisposition to certain types of cancer including HNPCC, resistance to certain chemotherapeutic agents, and abnormalities in meiosis and sterility in mammalian systems. The Escherichia coli MMR pathway has been extensively studied and is well characterized. In E. coli, the mismatch-activated MutS-MutL-ATP complex licenses MutH to incise the nearest unmethylated GATC sequence. UvrD and an exonuclease generate a gap. This gap is filled by pol III and DNA ligase. The GATC sites are then methylated by Dam. Several human MMR proteins have been identified based on their homology to E. coli MMR proteins. These include human homologs of MutS and MutL. Although E. coli MutS and MutL proteins are homodimers, human MutS and MutL homologs are heterodimers. The role of hemimethylated dGATC sites as a signal for strand discrimination is not conserved from E. coli to human. Human MMR is presumed to be nick-directed in vivo, and is thought to discriminate daughter and template strands using a strand-specific nick.
